Fluorobenzoate degradation in an organism or community that the file does not name
Subsystem of 1496.6008.PATRIC.KEGGprot.bhi (csbl/cdifficile_diet_interactions), a genome-scale metabolic model of an organism or community that the file does not name. It holds 3 reactions and 3 genes.
The model file names no subsystems; reactions are grouped by the subsystem or pathway that their identifiers have in BiGG, VMH, KEGG or MetaCyc, so a group may be only a fragment of its pathway.
Identifiers like bkw:BkAM31D_16425 are KEGG genes, often of other species, which seem to stand in for this genome's matching genes.

1. 4-fluoromuconolactone lyase (decyclizing) (rxn07904_c), EC 5.5.1.1
   4-Fluoromuconolactone => 3-Fluoro-cis,cis-muconate + H+  (cytosol)
   Genes: bkw:BkAM31D_16425

2. 5-fluoromuconolactone lactonohydrolase (rxn07908_c), EC 3.1.1.45
   5-Fluoromuconolactone + H2O <=> F- + 2 H+ + Maleylacetate  (cytosol)
   Genes: pla:Plav_2252 or mgy:MGMSRv2__3679

3. 4-fluoromuconolactone lactonohydrolase (rxn07909_c), EC 3.1.1.45
   H2O + 4-Fluoromuconolactone <=> 2 H+ + F- + Maleylacetate  (cytosol)
   Genes: pla:Plav_2252 or mgy:MGMSRv2__3679